Lactobacillus fermentum strain LfQi6 (Tjmoutinho/Lactobacillus): Butanoate metabolism
Organism: Limosilactobacillus fermentum
3 reactions and 3 genes.
The model file names no subsystems; reactions are grouped by the subsystem or pathway that their identifiers have in BiGG, VMH, KEGG or MetaCyc, so a group may be only a fragment of its pathway.

1. (R,R)-Butane-2,3-diol:NAD+ oxidoreductase, EC 1.1.1.4
   NAD + BDOH <-> NADH + H+ + ACTN  (cytosol)
   Genes: 1613__SBML_DOT SBML_DOT__peg_._448

2. (R)-Acetoin racemase, EC 5.1.2.4
   ACTN <-> (S)-Acetoin  (cytosol)
   Genes: 1613__SBML_DOT SBML_DOT__peg_._155

3. Acetoin:NAD+ oxidoreductase, EC 1.1.1.-, 1.1.1.304, 1.1.1.5
   NAD + ACTN <-> NADH + H+ + DTYL  (cytosol)
   Genes: 1613__SBML_DOT SBML_DOT__peg_._448